filtered-Reactions.tbl (DriesClose/Validation-PaRMMoSaHN): CMP phosphorylation
Organism: an organism or community that the file does not name
12 reactions and 1 gene.

reaction | equation | compartment | EC | gene rule | PMID
rxn00107_c0: ATP:2'-deoxy-5-hydroxymethylcytidine-5'-diphosphate phosphotransferase | ATP + 2'-Deoxy-5-hydroxymethylcytidine-5'-diphosphate <-> ADP + 2'-Deoxy-5-hydroxymethylcytidine-5'-triphosphate | cytosol | 2.7.4.6 | HFBJIN_01030 | -
rxn00117_c0: ATP:UDP phosphotransferase | ATP + UDP <-> ADP + UTP | cytosol | 2.7.4.6 | HFBJIN_01030 | -
rxn00237_c0: ATP:GDP phosphotransferase | ATP + GDP <-> ADP + GTP | cytosol | 2.7.4.6 | HFBJIN_01030 | -
rxn00238_c0: ATP:nucleoside-diphosphate phosphotransferase | ATP + NDP <-> ADP + NTP | cytosol | 2.7.4.6 | HFBJIN_01030 | -
rxn00409_c0: ATP:CDP phosphotransferase | ATP + CDP <-> ADP + CTP | cytosol | 2.7.4.6 | HFBJIN_01030 | -
rxn00515_c0: ATP:IDP phosphotransferase | ATP + IDP <-> ADP + ITP | cytosol | 2.7.4.6 | HFBJIN_01030 | -
rxn00839_c0: ATP:dADP phosphotransferase | ATP + dADP <-> ADP + dATP | cytosol | 2.7.4.6 | HFBJIN_01030 | -
rxn01353_c0: ATP:dGDP phosphotransferase | ATP + dGDP <-> ADP + dGTP | cytosol | 2.7.4.6 | HFBJIN_01030 | -
rxn01512_c0: ATP:dTDP phosphotransferase | ATP + dTDP <-> ADP + TTP | cytosol | 2.7.4.6 | HFBJIN_01030 | -
rxn01673_c0: ATP:dCDP phosphotransferase | ATP + dCDP <-> ADP + dCTP | cytosol | 2.7.4.6 | HFBJIN_01030 | -
rxn01678_c0: ATP:dUDP phosphotransferase | ATP + dUDP <-> ADP + dUTP | cytosol | 2.7.4.6 | HFBJIN_01030 | -
rxn02517_c0: ATP:dIDP phosphotransferase | ATP + dIDP <-> ADP + dITP | cytosol | 2.7.4.6 | HFBJIN_01030 | -